Purine metabolism in Coriobacterium glomerans (strain ATCC 49209 / DSM 20642 / JCM 10262 / PW2)
Subsystem of Path2Models BMID000000140448, a genome-scale metabolic model of Coriobacterium glomerans (strain ATCC 49209 / DSM 20642 / JCM 10262 / PW2). It holds 80 reactions and 78 genes.
The model assigns no subsystems; reactions are grouped by the KEGG pathway of their KEGG reaction, so a group may be only a fragment of its pathway. Arrows are two-way because the pipeline did not curate directions.

reaction | equation | compartment | EC | gene rule | PMID
MNXR4545_i: ATP:pyruvate 2-O-phosphotransferase | pyruvate + ATP <=> H(+) + ADP + phosphoenolpyruvate | intracellular | 2.7.1.40 | Corgl_0320 or Corgl_1205 or MetaCyc_GH6A_329_MONOMER | -
MNXR59149_i: GTP:pyruvate 2-O-phosphotransferase | H(+) + pyruvate + GTP <=> H(+) + GDP(2-) + phosphoenolpyruvate | intracellular | 2.7.1.40 | Corgl_0320 or Corgl_1205 | -
MNXR54990_i: IMP:L-aspartate ligase (GDP-forming) | H(+) + IMP(2-) + L-aspartate(1-) + GTP <=> 2 H(+) + GDP(2-) + N(6)-(1,2-dicarboxylatoethyl)-AMP(4-) + phosphate | intracellular | 6.3.4.4 | Corgl_1776 or MetaCyc_GH6A_1826_MONOMER | -
MNXR514_i: N6-(1,2-dicarboxyethyl)AMP AMP-lyase (fumarate-forming) | AMP + fumarate(2-) <=> N(6)-(1,2-dicarboxylatoethyl)-AMP(4-) | intracellular | 4.3.2.2 | Corgl_0035 or MetaCyc_GH6A_36_MONOMER | -
MNXR55568_i: ATP:GMP phosphotransferase | H(+) + GMP(3-) + ATP <=> GDP(2-) + ADP | intracellular | 2.7.4.8 | Corgl_1022 or MetaCyc_GH6A_1050_MONOMER | -
MNXR59154_i: polyribonucleotide:phosphate guanylyltransferase | A 3'-phosphopolynucleotide + phosphate <=> GDP(2-) + A 3'-phosphopolynucleotide | intracellular | 2.7.7.8 | Corgl_0843 | -
MNXR59152_i: polyribonucleotide:phosphate adenylyltransferase | A 3'-phosphopolynucleotide + phosphate <=> A 3'-phosphopolynucleotide + ADP | intracellular | 2.7.7.8 | Corgl_0843 | -
MNXR59150_i: ATP:polynucleotide adenylyltransferase | ATP + A 3'-phosphopolynucleotide <=> diphosphate(3-) + A 3'-phosphopolynucleotide | intracellular | 2.7.7.19, 2.7.7.48, 2.7.7.6 | Corgl_1021 or Corgl_1302 or Corgl_1336 or Corgl_1337 | -
MNXR59156_i: GTP:RNA guanylyltransferase (DNA-directed) | A 3'-phosphopolynucleotide + GTP <=> diphosphate(3-) + A 3'-phosphopolynucleotide | intracellular | 2.7.7.48, 2.7.7.6 | Corgl_1021 or Corgl_1302 or Corgl_1336 or Corgl_1337 | -
MNXR55597_i: 5-phosphoribosylamine:diphosphate phospho-alpha-D-ribosyltransferase (glutamate-amidating) | H2O + L-glutamine zwitterion + 5-phosphoribosyl diphosphate <=> diphosphate(3-) + 5-phosphonato-D-ribosylaminium(1-) + L-glutamate | intracellular | 2.4.2.14 | Corgl_1757 or MetaCyc_GH6A_1807_MONOMER | -
MNXR32727_i: Xanthosine-5'-phosphate:L-glutamine amido-ligase (AMP-forming) | H2O + 5'-xanthylate(2-) + ATP + L-glutamine zwitterion <=> 2 H(+) + diphosphate(3-) + GMP(3-) + AMP + L-glutamate | intracellular | 6.3.4.1, 6.3.5.2 | Corgl_0286 or MetaCyc_GH6A_295_MONOMER | -
MNXR55855_i: 5'-Phosphoribosylformylglycinamide:L-glutamine amido-ligase (ADP-forming) | H2O + ATP + L-glutamine zwitterion + N(2)-formyl-N(1)-(5-phospho-D-ribosyl)glycinamide(2-) <=> H(+) + 2-(Formamido)-N1-(5-prime-phosphoribosyl)acetamidine + ADP + L-glutamate + phosphate | intracellular | 6.3.5.3 | Corgl_0601 or MetaCyc_GH6A_614_MONOMER | -
MNXR55853_i: 2-(Formamido)-N1-(5-phosphoribosyl)acetamidine cyclo-ligase (ADP-forming) | H(+) + ATP + 2-(Formamido)-N1-(5-prime-phosphoribosyl)acetamidine <=> H(+) + 5-amino-1-(5-phosphonato-D-ribosyl)imidazol-3-ium + ADP + phosphate | intracellular | 6.3.3.1 | Corgl_1756 or MetaCyc_GH6A_1806_MONOMER | -
MNXR592_i: 1-(5-phospho-D-ribosyl)-5-amino-4-imidazolecarboxylate carboxy-lyase | 2 H(+) + 5-amino-1-(5-phosphonato-D-ribosyl)imidazole-4-carboxylate <=> CO(2) + 5-amino-1-(5-phosphonato-D-ribosyl)imidazol-3-ium | intracellular | 4.1.1.21 | MetaCyc_GH6A_1817_MONOMER | -
MNXR590_i: 5-amino-1-(5-phospho-D-ribosyl)imidazole:carbon-dioxide ligase (ADP-forming) | 2 H(+) + 5-carboxylatoamino-1-(5-O-phosphonato-D-ribosyl)imidazole(3-) + ADP + phosphate <=> ATP + 5-amino-1-(5-phosphonato-D-ribosyl)imidazol-3-ium + bicarbonate | intracellular | 6.3.4.18 | - | -
MNXR56553_i: allantoate amidinohydrolase (decarboxylating) | 2 H(+) + H2O + allantoate <=> CO(2) + NH4(+) + (S)-2-ureidoglycine | intracellular | 3.5.3.9 | Corgl_1635 | -
MNXR59879_i: Ureidoglycine aminohydrolase | H2O + (S)-2-ureidoglycine <=> NH4(+) + (-)-ureidoglycolate | intracellular | 3.5.3.-, 3.5.3.9 | Corgl_1640 | -
MNXR2788_i: Xanthosine-5'-phosphate:ammonia ligase (AMP-forming) | 2 H(+) + diphosphate(3-) + GMP(3-) + AMP <=> NH4(+) + 5'-xanthylate(2-) + ATP | intracellular | 6.3.4.1, 6.3.5.2 | Corgl_0286 or MetaCyc_GH6A_295_MONOMER | -
MNXR1064_i: ATP:carbamate phosphotransferase | 2 H(+) + carbamoyl phosphate(2-) + ADP <=> CO(2) + NH4(+) + ATP | intracellular | 2.7.2.2 | Corgl_1631 or MetaCyc_GH6A_1681_MONOMER | -
MNXR1403_i: Deoxyadenosine aminohydrolase | H(+) + H2O + 2'-deoxyadenosine <=> NH4(+) + 2'-deoxyinosine | intracellular | 3.5.4.17, 3.5.4.4 | - | -
MNXR4527_i: Deoxyinosine:orthophosphate ribosyltransferase | hypoxanthine + 2-deoxy-alpha-D-ribose 1-phosphate(2-) <=> phosphate + 2'-deoxyinosine | intracellular | 2.4.2.1, 2.4.2.4 | Corgl_0521 or MetaCyc_GH6A_534_MONOMER | -
MNXR466_i: Adenosine aminohydrolase | H(+) + H2O + adenosine <=> NH4(+) + inosine | intracellular | 3.5.4.4 | - | -
MNXR4526_i: inosine:phosphate alpha-D-ribosyltransferase | hypoxanthine + alpha-D-ribose 1-phosphate(2-) <=> inosine + phosphate | intracellular | 2.4.2.1, 2.4.2.15, 2.4.2.44 | Corgl_0521 or MetaCyc_GH6A_534_MONOMER | -
MNXR3100_i: IMP:NAD+ oxidoreductase | H(+) + NADH(2-) + 5'-xanthylate(2-) <=> IMP(2-) + H2O + NAD(+) | intracellular | 1.1.1.205 | Corgl_1047 or MetaCyc_GH6A_1076_MONOMER | -
MNXR55640_i: IMP:diphosphate phospho-D-ribosyltransferase | hypoxanthine + 5-phosphoribosyl diphosphate <=> diphosphate(3-) + IMP(2-) | intracellular | 2.4.2.8 | Corgl_0055 or MetaCyc_GH6A_57_MONOMER | -
MNXR3904_i: Inosine 5'-triphosphate pyrophosphohydrolase | H2O + ITP(3-) <=> H(+) + diphosphate(3-) + IMP(2-) | intracellular | 3.6.1.-, 3.6.1.19, 3.6.1.8 | Corgl_1401 | -
MNXR3099_i: IMP 1,2-hydrolase (decyclizing) | IMP(2-) + H2O <=> 5-formamido-1-(5-phospho-D-ribosyl)imidazole-4-carboxamide(2-) | intracellular | 2.1.2.3, 3.5.4.10 | Corgl_0507 or MetaCyc_GH6A_520_MONOMER | -
MNXR588_i: 10-Formyltetrahydrofolate:5'-phosphoribosyl-5-amino-4-imidazolecarboxamide formyltransferase | 10-formyltetrahydrofolate(2-) + 5-amino-1-(5-phospho-D-ribosyl)imidazole-4-carboxamide(2-) <=> 5-formamido-1-(5-phospho-D-ribosyl)imidazole-4-carboxamide(2-) + (6S)-5,6,7,8-tetrahydrofolate | intracellular | 2.1.2.3 | Corgl_0507 or Corgl_1159 or Corgl_1755 or MetaCyc_GH6A_520_MONOMER | -
MNXR589_i: 5-formaminoimidazole-4-carboxamide-1-beta-D-ribofuranosyl 5'-monophosphate synthetase | ATP + 5-amino-1-(5-phospho-D-ribosyl)imidazole-4-carboxamide(2-) + formate <=> 5-formamido-1-(5-phospho-D-ribosyl)imidazole-4-carboxamide(2-) + ADP + phosphate | intracellular | 6.3.4.- | Corgl_0507 | -
MNXR2551_i: 10-Formyltetrahydrofolate:5'-phosphoribosylglycinamide formyltransferase | H(+) + N(2)-formyl-N(1)-(5-phospho-D-ribosyl)glycinamide(2-) + (6S)-5,6,7,8-tetrahydrofolate <=> 10-formyltetrahydrofolate(2-) + N(1)-(5-phospho-D-ribosyl)glycinamide(1-) | intracellular | 2.1.2.2 | Corgl_1755 or Corgl_0507 or Corgl_1159 or MetaCyc_GH6A_1805_MONOMER | -
MNXR4421_i: 5-Phospho-D-ribosylamine:glycine ligase (ADP-forming) | H(+) + N(1)-(5-phospho-D-ribosyl)glycinamide(1-) + ADP + phosphate <=> glycine + ATP + 5-phosphonato-D-ribosylaminium(1-) | intracellular | 6.3.4.13 | Corgl_1775 or MetaCyc_GH6A_1825_MONOMER | -
MNXR56494_i: 5'-Inosinate phosphoribohydrolase | hypoxanthine + D-ribose 5-phosphate <=> IMP(2-) + H2O | intracellular | 3.2.2.12 | Corgl_0055 | -
MNXR14582_i: Deoxyadenosine 5'-triphosphate:DNA deoxynucleotidyltransferase (DNA-directed) | diphosphate(3-) + DNA <=> dATP + DNA | intracellular | 2.7.7.7 | Corgl_0003 or Corgl_0430 or Corgl_0824 or Corgl_1200 or Corgl_1210 or Corgl_1651 | -
MNXR4645_i: 2'-Deoxyadenosine 5'-triphosphate:oxydized-thioredoxin 2'-oxidoreductase | thioredoxin + ATP <=> thioredoxin disulfide + H2O + dATP | intracellular | 1.17.4.2 | Corgl_0678 | -
MNXR55765_i: ATP:dADP phosphotransferase | ATP + dADP <=> dATP + ADP | intracellular | 2.7.4.6 | Corgl_1205 or Corgl_0320 or MetaCyc_GH6A_1242_MONOMER | -
MNXR59224_i: dATP:pyruvate 2-O-phosphotransferase | pyruvate + dATP <=> H(+) + dADP + phosphoenolpyruvate | intracellular | 2.7.1.40 | Corgl_0320 or Corgl_1205 | -
MNXR55198_i: ATP:dAMP phosphotransferase | dADP + ADP <=> ATP + dAMP | intracellular | 2.7.4.11, 2.7.4.3 | Corgl_1309 | -
MNXR55886_i: 2'-Deoxyadenosine 5'-diphosphate:oxidized-thioredoxin 2'-oxidoreductase | thioredoxin + ADP <=> thioredoxin disulfide + H2O + dADP | intracellular | 1.17.4.1 | - | -
MNXR4647_i: 2'-Deoxyguanosine 5'-triphosphate:oxydized-thioredoxin 2'-oxidoreductase | thioredoxin + GTP <=> thioredoxin disulfide + H2O + dGTP(3-) | intracellular | 1.17.4.2 | Corgl_0678 | -
MNXR55762_i: ATP:dGDP phosphotransferase | H(+) + ATP + dGDP <=> dGTP(3-) + ADP | intracellular | 2.7.4.6 | Corgl_1205 or Corgl_0320 or MetaCyc_GH6A_1242_MONOMER | -
MNXR14583_i: Deoxyguanosine 5'-triphosphate:DNA deoxynucleotidyltransferase (DNA-directed) | diphosphate(3-) + DNA <=> dGTP(3-) + DNA | intracellular | 2.7.7.7 | Corgl_0003 or Corgl_0430 or Corgl_0824 or Corgl_1200 or Corgl_1210 or Corgl_1651 | -
MNXR3905_i: dGTP triphosphohydrolase | H2O + dGTP(3-) <=> H(+) + triphosphate(4-) + 2'-deoxyguanosine | intracellular | 3.1.5.1 | Corgl_1008 | -
MNXR4525_i: Deoxyguanosine:orthophosphate ribosyltransferase | guanine + 2-deoxy-alpha-D-ribose 1-phosphate(2-) <=> 2'-deoxyguanosine + phosphate | intracellular | 2.4.2.1, 2.4.2.4 | Corgl_0521 or MetaCyc_GH6A_534_MONOMER | -
MNXR3894_i: 2'-Deoxyguanosine 5'-triphosphate diphosphohydrolase | H2O + dGTP(3-) <=> H(+) + diphosphate(3-) + dGMP(2-) | intracellular | 3.5.4.25, 3.6.1.-, 3.6.1.19, 3.6.1.23, 3.6.1.55, 3.6.1.56 | Corgl_1401 | -
MNXR55214_i: ATP:dGMP phosphotransferase | dGDP + ADP <=> ATP + dGMP(2-) | intracellular | 2.7.4.12, 2.7.4.8 | Corgl_1022 | -
MNXR54984_i: AMP:diphosphate phospho-D-ribosyltransferase | adenine + 5-phosphoribosyl diphosphate <=> diphosphate(3-) + AMP | intracellular | 2.4.2.7, 2.4.2.8 | Corgl_0962 or MetaCyc_GH6A_990_MONOMER | -
MNXR56050_i: XMP:pyrophosphate phosphoribosyltransferase | 9H-xanthine + 5-phosphoribosyl diphosphate <=> diphosphate(3-) + 5'-xanthylate(2-) | intracellular | 2.4.2.22, 2.4.2.8 | Corgl_0055 | -
MNXR55611_i: GMP:diphosphate 5-phospho-alpha-D-ribosyltransferase | guanine + 5-phosphoribosyl diphosphate <=> diphosphate(3-) + GMP(3-) | intracellular | 2.4.2.22, 2.4.2.7, 2.4.2.8 | Corgl_0055 or Corgl_0962 or MetaCyc_GH6A_57_MONOMER | -
MNXR3897_i: GTP diphosphohydrolase (diphosphate-forming) | H2O + GTP <=> H(+) + diphosphate(3-) + GMP(3-) | intracellular | 3.5.4.25, 3.6.1.19, 3.6.1.55, 3.6.1.8, 3.6.1.9 | Corgl_1401 | -
MNXR3896_i: XTP pyrophosphohydrolase | H(+) + diphosphate(3-) + 5'-xanthylate(2-) <=> XTP(3-) + H2O | intracellular | 3.6.1.-, 3.6.1.19 | Corgl_1401 | -
MNXR55792_i: 2'-Deoxyinosine-5'-triphosphate pyrophosphohydrolase | dITP + H2O <=> H(+) + diphosphate(3-) + dIMP | intracellular | 3.6.1.-, 3.6.1.19 | Corgl_1401 | -
MNXR54985_i: 1-(5'-Phosphoribosyl)-5-amino-4-imidazolecarboxamide:pyrophosphate phosphoribosyltransferase | 5-phosphoribosyl diphosphate + 5-amino-4-imidazolecarboxyamide <=> diphosphate(3-) + 5-amino-1-(5-phospho-D-ribosyl)imidazole-4-carboxamide(2-) | intracellular | 2.4.2.7 | Corgl_0962 | -
MNXR515_i: 1-(5'-Phosphoribosyl)-5-amino-4-(N-succinocarboxamide)-imidazole AMP-lyase | (2S)-2-[5-amino-1-(5-O-phosphonato-beta-D-ribosyl)imidazole-4-carboxamido]succinate <=> 5-amino-1-(5-phospho-D-ribosyl)imidazole-4-carboxamide(2-) + fumarate(2-) | intracellular | 4.3.2.2 | Corgl_0035 or MetaCyc_GH6A_36_MONOMER | -
MNXR55843_i: guanosine-3',5'-bis(diphosphate) 3'-diphosphohydrolase | H(+) + guanosine 3',5'-bis(diphosphate) + H2O <=> diphosphate(3-) + GDP(2-) | intracellular | 3.1.7.2 | MetaCyc_GH6A_623_MONOMER | -
MNXR55757_i: ATP:GDP phosphotransferase | H(+) + GTP + ADP <=> ATP + GDP(2-) | intracellular | 2.7.4.6, 2.7.4.8 | Corgl_1205 or Corgl_0320 | -
MNXR55786_i: GTP phosphohydrolase | H(+) + H2O + GTP <=> H(+) + GDP(2-) + phosphate | intracellular | 3.6.1.15, 3.6.1.3, 3.6.1.5, 3.6.5.-, 3.6.5.1, 3.6.5.2, 3.6.5.3, 3.6.5.4, 3.6.5.5, 3.6.5.6, 3.6.5.n1 | MetaCyc_GH6A_345_MONOMER or MetaCyc_GH6A_936_MONOMER | -
MNXR55888_i: 2'-Deoxyguanosine 5'-diphosphate:oxidized-thioredoxin 2'-oxidoreductase | thioredoxin + GDP(2-) <=> thioredoxin disulfide + H2O + dGDP | intracellular | 1.17.4.1 | - | -
MNXR59293_i: dGTP:pyruvate 2-O-phosphotransferase | pyruvate + dGTP(3-) <=> H(+) + dGDP + phosphoenolpyruvate | intracellular | 2.7.1.40 | Corgl_0320 or Corgl_1205 | -
MNXR3872_i: Xanthosine 5'-phosphate phosphohydrolase | H2O + 5'-xanthylate(2-) <=> xanthosine + phosphate | intracellular | 3.1.3.5 | - | -
MNXR4528_i: Xanthosine:orthophosphate ribosyltransferase | 9H-xanthine + alpha-D-ribose 1-phosphate(2-) <=> xanthosine + phosphate | intracellular | 2.4.2.-, 2.4.2.1 | Corgl_0521 or MetaCyc_GH6A_534_MONOMER | -
MNXR5296_i: (S)-Ureidoglycolate:NAD+ oxidoreductase | H(+) + NADH(2-) + oxalurate <=> (-)-ureidoglycolate + NAD(+) | intracellular | 1.1.1.154 | Corgl_1632 | -
MNXR6856_i: (S)-Ureidoglycolate:NADP+ oxidoreductase | H(+) + oxalurate + NADPH <=> (-)-ureidoglycolate + NADP(+) | intracellular | 1.1.1.154 | Corgl_1632 or MetaCyc_GH6A_1682_MONOMER | -
MNXR665_i: Allantoate amidinohydrolase | H2O + allantoate <=> urea + (-)-ureidoglycolate | intracellular | 3.5.3.4 | - | -
MNXR55861_i: ATP:D-ribose-5-phosphate diphosphotransferase | H(+) + AMP + 5-phosphoribosyl diphosphate <=> ATP + D-ribose 5-phosphate | intracellular | 2.7.6.1 | Corgl_1736 or MetaCyc_GH6A_1786_MONOMER | -
MNXR55844_i: D-Ribose 1,5-phosphomutase | alpha-D-ribose 1-phosphate(2-) <=> D-ribose 5-phosphate | intracellular | 5.4.2.2, 5.4.2.7 | Corgl_0513 or Corgl_0044 or Corgl_1196 or MetaCyc_GH6A_526_MONOMER | -
MNXR54983_i: ADP-ribose ribophosphohydrolase | H2O + ADP-D-ribose <=> 2 H(+) + AMP + D-ribose 5-phosphate | intracellular | 3.6.1.-, 3.6.1.13, 3.6.1.21, 3.6.1.53 | Corgl_1774 | -
MNXR4425_i: 1-(5-Phosphoribosyl)-5-amino-4-carboxyimidazole:L-aspartate ligase (ADP-forming) | H(+) + (2S)-2-[5-amino-1-(5-O-phosphonato-beta-D-ribosyl)imidazole-4-carboxamido]succinate + ADP + phosphate <=> ATP + L-aspartate(1-) + 5-amino-1-(5-phosphonato-D-ribosyl)imidazole-4-carboxylate | intracellular | 6.3.2.6 | Corgl_0041 or MetaCyc_GH6A_42_MONOMER | -
MNXR591_i: 5-carboxyamino-1-(5-phospho-D-ribosyl)imidazole carboxymutase | 5-amino-1-(5-phosphonato-D-ribosyl)imidazole-4-carboxylate <=> 5-carboxylatoamino-1-(5-O-phosphonato-D-ribosyl)imidazole(3-) | intracellular | 5.4.99.18 | Corgl_1767 or MetaCyc_GH6A_1817_MONOMER | -
MNXR883_i: ATP:ADP phosphatransferase | ATP + ADP <=> ATP + ADP | intracellular | 2.4.2.12, 2.7.4.6, 3.6.4.10 | Corgl_1205 or Corgl_0320 | -
MNXR479_i: ATP:AMP phosphotransferase | AMP + ATP <=> 2 ADP | intracellular | 2.7.4.3 | Corgl_1309 or MetaCyc_GH6A_1350_MONOMER | -
MNXR55766_i: ATP:IDP phosphotransferase | H(+) + ATP + IDP <=> ITP(3-) + ADP | intracellular | 2.7.4.6 | Corgl_1205 | -
MNXR4522_i: Adenosine:phosphate alpha-D-ribosyltransferase | adenosine + phosphate <=> adenine + alpha-D-ribose 1-phosphate(2-) | intracellular | 2.4.2.1, 2.4.2.28 | Corgl_0521 or MetaCyc_GH6A_534_MONOMER | -
MNXR4523_i: Deoxyadenosine:orthophosphate ribosyltransferase | adenine + 2-deoxy-alpha-D-ribose 1-phosphate(2-) <=> 2'-deoxyadenosine + phosphate | intracellular | 2.4.2.1, 2.4.2.4 | Corgl_0521 | -
MNXR56080_i: Adenosine ribohydrolase | H2O + adenosine <=> adenine + beta-D-ribose | intracellular | 3.2.2.1, 3.2.2.7, 3.2.2.8 | Corgl_0521 | -
MNXR4524_i: guanosine:phosphate alpha-D-ribosyltransferase | guanine + alpha-D-ribose 1-phosphate(2-) <=> guanosine + phosphate | intracellular | 2.4.2.1, 2.4.2.15 | Corgl_0521 or MetaCyc_GH6A_534_MONOMER | -
MNXR55024_i: Allantoin amidohydrolase | H2O + Allantoin <=> H(+) + allantoate | intracellular | 3.5.2.5 | Corgl_1637 or MetaCyc_GH6A_1687_MONOMER | -
MNXR55609_i: guanosine 3'-diphosphate 5'-triphosphate 5'-phosphohydrolase | 2 H(+) + guanosine 3',5'-bis(diphosphate) + phosphate <=> H(+) + guanosine 3'-diphosphate 5'-triphosphate + H2O | intracellular | 3.6.1.11, 3.6.1.40 | Corgl_0223 | -
MNXR55610_i: ATP:GTP 3'-diphosphotransferase | H(+) + AMP + guanosine 3'-diphosphate 5'-triphosphate <=> ATP + GTP | intracellular | 2.7.6.5 | Corgl_0610 or MetaCyc_GH6A_623_MONOMER | -
MNXR55758_i: ATP:dIDP phosphotransferase | dIDP + ATP <=> dITP + ADP | intracellular | 2.7.4.6 | Corgl_1205 | -
MNXR892_i: ATP phosphohydrolase | H2O + ATP <=> H(+) + ADP + phosphate | intracellular | 3.6.3.6 | MetaCyc_GH6A_319_MONOMER or MetaCyc_GH6A_367_MONOMER or MetaCyc_GH6A_140_MONOMER or MetaCyc_GH6A_844_MONOMER or MetaCyc_GH6A_289_MONOMER | -